Genome-scale model of Yarrowia lipolytica W29 (yhong075-sketch/iyali26_gem): Transport, nucleus
Organism: Yarrowia lipolytica
32 reactions and 1 gene.

reaction | equation | compartment | EC | gene rule | PMID
1D-myo-inositol 1,3,4,5,6-pentakisphosphate diffusion | myo-inositol 1,3,4,5,6-pentakisphosphate [cytoplasm] <-> myo-inositol 1,3,4,5,6-pentakisphosphate [nucleus] | several | - | - | -
2-oxoglutarate transport | 2-oxoglutarate [cytoplasm] <-> 2-oxoglutarate [nucleus] | several | - | - | -
acetate transport | acetate [cytoplasm] <-> acetate [nucleus] | several | - | - | -
acetyl-CoA transport | acetyl-CoA [cytoplasm] <-> acetyl-CoA [nucleus] | several | - | - | -
ADP transport | ADP [cytoplasm] <-> ADP [nucleus] | several | - | - | -
AMP transport | AMP [nucleus] <-> AMP [cytoplasm] | several | - | - | -
ATP diffusion | ATP [cytoplasm] <-> ATP [nucleus] | several | - | - | -
bicarbonate formation | H2O + carbon dioxide <-> H+_p+1 + bicarbonate | nucleus | - | YALI1_F28274g [YALI1F28274g] | -
bicarbonate transport | bicarbonate [cytoplasm] <-> bicarbonate [nucleus] | several | - | - | -
H+ diffusion | H+_p+1 [cytoplasm] <-> H+_p+1 [nucleus] | several | - | - | -
CDP transport | CDP [cytoplasm] <-> CDP [nucleus] | several | - | - | -
CO2 transport | carbon dioxide [nucleus] <-> carbon dioxide [cytoplasm] | several | - | - | -
coenzyme A transport | coenzyme A [cytoplasm] <-> coenzyme A [nucleus] | several | - | - | -
dADP transport | dADP [cytoplasm] <-> dADP [nucleus] | several | - | - | -
dCDP transport | dCDP [cytoplasm] <-> dCDP [nucleus] | several | - | - | -
deamino-NAD+ diffusion | deamido-NAD(+) [cytoplasm] <-> deamido-NAD(+) [nucleus] | several | - | - | -
dGDP transport | dGDP [cytoplasm] <-> dGDP [nucleus] | several | - | - | -
dUDP diffusion | dUDP [cytoplasm] <-> dUDP [nucleus] | several | - | - | -
dUMP transport | dUMP [cytoplasm] <-> dUMP [nucleus] | several | - | - | -
GDP transport | GDP [cytoplasm] <-> GDP [nucleus] | several | - | - | -
hydrogen peroxide transport | hydrogen peroxide [cytoplasm] <-> hydrogen peroxide [nucleus] | several | - | - | -
inositol hexakisphosphate transport | myo-inositol hexakisphosphate [cytoplasm] <-> myo-inositol hexakisphosphate [nucleus] | several | - | - | -
L-glutamate transport | L-glutamate [cytoplasm] <-> L-glutamate [nucleus] | several | - | - | -
L-glutamine transport | L-glutamine [cytoplasm] <-> L-glutamine [nucleus] | several | - | - | -
nicotinamide diffusion | nicotinamide [cytoplasm] <-> nicotinamide [nucleus] | several | - | - | -
NMN transport | NMN [cytoplasm] <-> NMN [nucleus] | several | - | - | -
UMP transport | UMP [cytoplasm] <-> UMP [nucleus] | several | - | - | -
water diffusion | H2O [cytoplasm] <-> H2O [nucleus] | several | - | - | -
1-phosphatidyl-1D-myo-inositol 4,5-bisphosphate transport, nucleus-cytoplasm | 1-phosphatidyl-1D-myo-inositol 4,5-bisphosphate [nucleus] <-> 1-phosphatidyl-1D-myo-inositol 4,5-bisphosphate [cytoplasm] | several | - | - | -
diglyceride transport, nucleus-cytoplasm | diglyceride [nucleus] <-> diglyceride [cytoplasm] | several | - | - | -
S_Adenosyl_L_methionine transport | S Adenosyl L methionine [nucleus] <-> S Adenosyl L methionine [cytoplasm] | several | - | - | -
S_Adenosyl_L_homocysteine transport | S Adenosyl L homocysteine [nucleus] <-> S Adenosyl L homocysteine [cytoplasm] | several | - | - | -